A KEGG organism pathway
Organism: Staphylococcus aureus subsp. aureus M013 (CA-MRSA) (Prokaryotes > Bacteria > Bacilli > Staphylococcus)
Derived from the reference map by orthology, which does not show that the pathway is active here.
Only part of this genome's gene assignments is listed here.

Reaction sequence 1 (genes listed for only part of it)
(1) 5-Phospho-alpha-D-ribose 1-diphosphate + L-Glutamine => 5-Phosphoribosylamine. Reaction R01072.
(2) 5-Phosphoribosylamine => 5'-Phosphoribosylglycinamide. Reaction R04144.
(3) 5'-Phosphoribosylglycinamide => 5'-Phosphoribosyl-N-formylglycinamide. 10-Formyltetrahydrofolate + 5'-Phosphoribosylglycinamide <=> Tetrahydrofolate + 5'-Phosphoribosyl-N-formylglycinamide (R04325, EC 2.1.2.2). Catalysed by phosphoribosylglycinamide formyltransferase 1: purN (M013TW_1004).
(4) 5'-Phosphoribosyl-N-formylglycinamide => 2-(Formamido)-N1-(5'-phosphoribosyl)acetamidine. ATP + 5'-Phosphoribosyl-N-formylglycinamide + L-Glutamine + H2O <=> ADP + Orthophosphate + 2-(Formamido)-N1-(5'-phosphoribosyl)acetamidine + L-Glutamate (R04463, EC 6.3.5.3). Catalysed by phosphoribosylformylglycinamidine synthase subunit PurS: purS (M013TW_0999); phosphoribosylformylglycinamidine synthase subunit PurQ / glutaminase: M013TW_1000; phosphoribosylformylglycinamidine synthase subunit PurL: purL (M013TW_1001).
(5) 2-(Formamido)-N1-(5'-phosphoribosyl)acetamidine => Aminoimidazole ribotide. Reaction R04208.
(6) Aminoimidazole ribotide => 5-Carboxyamino-1-(5-phospho-D-ribosyl)imidazole. ATP + Aminoimidazole ribotide + HCO3- <=> ADP + Orthophosphate + 5-Carboxyamino-1-(5-phospho-D-ribosyl)imidazole (R07404, EC 6.3.4.18). Catalysed by 5-(carboxyamino)imidazole ribonucleotide synthase: purK (M013TW_0997).
(7) 5-Carboxyamino-1-(5-phospho-D-ribosyl)imidazole <=> 1-(5-Phospho-D-ribosyl)-5-amino-4-imidazolecarboxylate (R07405, EC 5.4.99.18). Catalysed by 5-(carboxyamino)imidazole ribonucleotide mutase: purE (M013TW_0996).
(8) 1-(5-Phospho-D-ribosyl)-5-amino-4-imidazolecarboxylate <=> 1-(5'-Phosphoribosyl)-5-amino-4-(N-succinocarboxamide)-imidazole. Reaction R04591.
(9) 1-(5'-Phosphoribosyl)-5-amino-4-(N-succinocarboxamide)-imidazole <=> 1-(5'-Phosphoribosyl)-5-amino-4-imidazolecarboxamide. 1-(5'-Phosphoribosyl)-5-amino-4-(N-succinocarboxamide)-imidazole <=> Fumarate + 1-(5'-Phosphoribosyl)-5-amino-4-imidazolecarboxamide (R04559, EC 4.3.2.2). Catalysed by adenylosuccinate lyase: purB (M013TW_1945).
(10) 1-(5'-Phosphoribosyl)-5-amino-4-imidazolecarboxamide => 1-(5'-Phosphoribosyl)-5-formamido-4-imidazolecarboxamide. 10-Formyltetrahydrofolate + 1-(5'-Phosphoribosyl)-5-amino-4-imidazolecarboxamide <=> Tetrahydrofolate + 1-(5'-Phosphoribosyl)-5-formamido-4-imidazolecarboxamide (R04560, EC 2.1.2.3). Catalysed by phosphoribosylaminoimidazolecarboxamide formyltransferase / IMP cyclohydrolase: purH (M013TW_1005).
(11) 1-(5'-Phosphoribosyl)-5-formamido-4-imidazolecarboxamide <=> IMP. IMP + H2O <=> 1-(5'-Phosphoribosyl)-5-formamido-4-imidazolecarboxamide (R01127, EC 3.5.4.10). Catalysed by phosphoribosylaminoimidazolecarboxamide formyltransferase / IMP cyclohydrolase: purH.

Reaction sequence 2 (genes listed for only part of it)
(1) IMP => Xanthosine 5'-phosphate. IMP + NAD+ + H2O <=> Xanthosine 5'-phosphate + NADH + H+ (R01130, EC 1.1.1.205). Catalysed by IMP dehydrogenase: guaB (M013TW_0369).
(2) Xanthosine 5'-phosphate => GMP. ATP + Xanthosine 5'-phosphate + Ammonia <=> AMP + Diphosphate + GMP (R01230, EC 6.3.5.2). Catalysed by GMP synthase (glutamine-hydrolysing): guaA (M013TW_0370). Alternatively: ATP + Xanthosine 5'-phosphate + L-Glutamine + H2O <=> AMP + Diphosphate + GMP + L-Glutamate (R01231, EC 6.3.5.2). Catalysed by GMP synthase (glutamine-hydrolysing): guaA.
(3) GMP <=> GDP. Reaction R00332.
(4) GDP <=> GTP. Reaction R00330.

Further reactions
* Adenosine => Inosine. Adenosine + H2O <=> Inosine + Ammonia (R01560, EC 3.5.4.4). Catalysed by purine-nucleoside/S-methyl-5'-thioadenosine phosphorylase / adenosine deaminase: pgeF (M013TW_1121).
* Inosine <=> Hypoxanthine. Inosine + Orthophosphate <=> Hypoxanthine + alpha-D-Ribose 1-phosphate (R01863, EC 2.4.2.1). Catalysed by purine-nucleoside phosphorylase: deoD (M013TW_0126), deoD (M013TW_2098); purine-nucleoside/S-methyl-5'-thioadenosine phosphorylase / adenosine deaminase: pgeF.
* N6-(1,2-Dicarboxyethyl)-AMP => AMP. N6-(1,2-Dicarboxyethyl)-AMP <=> Fumarate + AMP (R01083, EC 4.3.2.2). Catalysed by adenylosuccinate lyase: purB.
* Guanosine <=> Guanine. Guanosine + Orthophosphate <=> Guanine + alpha-D-Ribose 1-phosphate (R02147, EC 2.4.2.1). Catalysed by purine-nucleoside phosphorylase: deoD; purine-nucleoside/S-methyl-5'-thioadenosine phosphorylase / adenosine deaminase: pgeF.
* 1-(5'-Phosphoribosyl)-5-amino-4-imidazolecarboxamide <=> 5-Amino-4-imidazolecarboxyamide. 1-(5'-Phosphoribosyl)-5-amino-4-imidazolecarboxamide + Diphosphate <=> 5-Amino-4-imidazolecarboxyamide + 5-Phospho-alpha-D-ribose 1-diphosphate (R04378, EC 2.4.2.7). Catalysed by adenine phosphoribosyltransferase: M013TW_1655.
* Hypoxanthine => IMP. IMP + Diphosphate <=> Hypoxanthine + 5-Phospho-alpha-D-ribose 1-diphosphate (R01132, EC 2.4.2.8). Catalysed by hypoxanthine phosphoribosyltransferase: hpt (M013TW_0482).
* Adenine <=> Deoxyadenosine. Deoxyadenosine + Orthophosphate <=> Adenine + 2-Deoxy-D-ribose 1-phosphate (R02557, EC 2.4.2.1). Catalysed by purine-nucleoside phosphorylase: deoD.
* Deoxyadenosine => dAMP. ATP + Deoxyadenosine <=> ADP + dAMP (R02089, EC 2.7.1.76). Catalysed by deoxyadenosine/deoxycytidine kinase: M013TW_0543.
* Deoxyinosine <=> Hypoxanthine. Deoxyinosine + Orthophosphate <=> Hypoxanthine + 2-Deoxy-D-ribose 1-phosphate (R02748, EC 2.4.2.1). Catalysed by purine-nucleoside phosphorylase: deoD.
* AMP <=> Adenine. AMP + Diphosphate <=> Adenine + 5-Phospho-alpha-D-ribose 1-diphosphate (R00190, EC 2.4.2.7). Catalysed by adenine phosphoribosyltransferase: M013TW_1655.
* Adenosine <=> Adenine. Adenosine + Orthophosphate <=> Adenine + alpha-D-Ribose 1-phosphate (R01561, EC 2.4.2.1). Catalysed by purine-nucleoside phosphorylase: deoD; purine-nucleoside/S-methyl-5'-thioadenosine phosphorylase / adenosine deaminase: pgeF.
* Xanthine => Xanthosine 5'-phosphate. Xanthosine 5'-phosphate + Diphosphate <=> Xanthine + 5-Phospho-alpha-D-ribose 1-diphosphate (R02142, EC 2.4.2.22, 2.4.2.8). Catalysed by hypoxanthine phosphoribosyltransferase: hpt; xanthine phosphoribosyltransferase: xpt (M013TW_0367).
* Xanthosine <=> Xanthine. Xanthosine + Orthophosphate <=> Xanthine + alpha-D-Ribose 1-phosphate (R02297, EC 2.4.2.1). Catalysed by purine-nucleoside phosphorylase: deoD.
* Urea => HCO3- + Ammonia. Urea + 2 H2O <=> HCO3- + 2 Ammonia (R13420, EC 3.5.1.5). Catalysed by urease subunit alpha: ureC (M013TW_2247).
* Carbamoyl phosphate => HCO3- + Ammonia. ATP + Ammonia + HCO3- <=> ADP + Carbamoyl phosphate + H2O (R00150, EC 2.7.2.2). Catalysed by carbamate kinase: arcC (M013TW_1101), arcC (M013TW_2613).
* ADP => dADP. dADP + Thioredoxin disulfide + H2O <=> Thioredoxin + ADP (R02017, EC 1.17.4.1). Catalysed by ribonucleoside-diphosphate reductase alpha chain: nrdE (M013TW_0717); ribonucleoside-diphosphate reductase beta chain: nrdF (M013TW_0718).
* ATP => dATP. ATP + Formate <=> dATP + CO2 + H2O (R11634, EC 1.1.98.6). Catalysed by ribonucleoside-triphosphate reductase (formate): nrdD (M013TW_2595).
* GMP => IMP. IMP + Ammonia + NADP+ <=> GMP + NADPH + H+ (R01134, EC 1.7.1.7). Catalysed by GMP reductase: guaC (M013TW_1285).
* Guanine => GMP. GMP + Diphosphate <=> Guanine + 5-Phospho-alpha-D-ribose 1-diphosphate (R01229, EC 2.4.2.22, 2.4.2.8). Catalysed by hypoxanthine phosphoribosyltransferase: hpt; xanthine phosphoribosyltransferase: xpt.
* GDP => dGDP. dGDP + Thioredoxin disulfide + H2O <=> GDP + Thioredoxin (R02019, EC 1.17.4.1). Catalysed by ribonucleoside-diphosphate reductase alpha chain: nrdE; ribonucleoside-diphosphate reductase beta chain: nrdF.
* Deoxyguanosine <=> dGMP. ATP + Deoxyguanosine <=> ADP + dGMP (R01967, EC 2.7.1.113). Catalysed by deoxyguanosine kinase: M013TW_0544.
* N6-Succino-2-amino-2'-deoxyadenylate => dZMP. N6-Succino-2-amino-2'-deoxyadenylate <=> dZMP + Fumarate (R12851, EC 4.3.2.2). Catalysed by adenylosuccinate lyase: purB.
* Deoxyguanosine <=> Guanine. Deoxyguanosine + Orthophosphate <=> Guanine + 2-Deoxy-D-ribose 1-phosphate (R01969, EC 2.4.2.1). Catalysed by purine-nucleoside phosphorylase: deoD.
* GTP => dGTP. GTP + Formate <=> dGTP + CO2 + H2O (R11633, EC 1.1.98.6). Catalysed by ribonucleoside-triphosphate reductase (formate): nrdD.
* alpha-D-Ribose 1-phosphate <=> D-Ribose 5-phosphate (R01057, EC 5.4.2.2, 5.4.2.7). Catalysed by phosphoglucomutase: M013TW_2456; phosphopentomutase: deoB (M013TW_0129).

This pathway is Purine metabolism - Staphylococcus aureus subsp. aureus M013 (CA-MRSA).
KEGG pathway suu00230
Class: Metabolism > Nucleotide metabolism

Modules complete in this genome
* De novo purine biosynthesis, PRPP + glutamine => IMP (M00048)
* Adenine ribonucleotide biosynthesis, IMP => ADP,ATP (M00049)
